Ubiquinone and other terpenoid-quinone biosynthesis in Lactiplantibacillus plantarum
Subsystem of Lactobacillus plantarum strain 80 (Tjmoutinho/Lactobacillus), a genome-scale metabolic model of Lactiplantibacillus plantarum. It holds 7 reactions and 8 genes.
The model file names no subsystems; reactions are grouped by the subsystem or pathway that their identifiers have in BiGG, VMH, KEGG or MetaCyc, so a group may be only a fragment of its pathway.

1. L-Tyrosine:2-oxoglutarate aminotransferase, EC 2.6.1.1, 2.6.1.5, 2.6.1.57
   2-Oxoglutarate + L-Tyrosine ⇌ L-Glutamate + p-hydroxyphenylpyruvate  (cytosol)
   Genes: (1590_._157_._peg_._2187 or 1590_._157_._peg_._2640 or 1590_._157_._peg_._292 or 1590_._157_._peg_._3077 or 1590_._157_._peg_._3079 or 1590_._157_._peg_._666 or 1590_._157_._peg_._667) or 1590_._157_._peg_._2724

2. all-trans-octaprenyl-diphosphate:4-hydroxybenzoate 3-octaprenyltransferase, EC 2.5.1.-, 2.5.1.39
   4-Hydroxybenzoate + Farnesylfarnesylgeraniol → PPi + H+ + 3-Octaprenyl-4-hydroxybenzoate  (cytosol)

3. 3-octaprenyl-4-hydroxybenzoate carboxy-lyase, EC 4.1.1.-
   H+ + 3-Octaprenyl-4-hydroxybenzoate → CO2 + 2-Octaprenylphenol  (cytosol)

4. S-adenosyl-L-methionine:3-(all-trans-octaprenyl)benzene-1,2-diol 2-O-methyltransferase, EC 2.1.1.222
   S-Adenosyl-L-methionine + 2-Octaprenyl-6-hydroxyphenol → S-Adenosyl-homocysteine + H+ + 2-Octaprenyl-6-methoxyphenol  (cytosol)

5. rxn03397_c, EC 2.1.1.201
   S-Adenosyl-L-methionine + 2-Octaprenyl-6-methoxy-1,4-benzoquinone → S-Adenosyl-homocysteine + H+ + 2-Octaprenyl-3-methyl-6-methoxy-1,4-benzoquinone  (cytosol)

6. 2-Octaprenyl-3-methyl-6-methoxy-1,4-benzoquinone ,NADPH2:oxygen oxidoreductase, EC 1.14.13.-
   NADPH + O2 + H+ + 2-Octaprenyl-3-methyl-6-methoxy-1,4-benzoquinone → H2O + NADP + 2-Octaprenyl-3-methyl-5-hydroxy-6-methoxy-1,4-benzoquinone  (cytosol)

7. 3-demethylubiquinone-9 3-o-methyltransferase, EC 2.1.1.64
   S-Adenosyl-L-methionine + 2-Octaprenyl-3-methyl-5-hydroxy-6-methoxy-1,4-benzoquinone → S-Adenosyl-homocysteine + H+ + Ubiquinone-8  (cytosol)

Genes: 1590_._157_._peg_._2187, 1590_._157_._peg_._2640, 1590_._157_._peg_._292, 1590_._157_._peg_._3077, 1590_._157_._peg_._3079, 1590_._157_._peg_._666, 1590_._157_._peg_._667, 1590_._157_._peg_._2724